# Phenylalanine metabolism - Chelativorans sp. BNC1
KEGG pathway mes00360
Organism: Chelativorans sp. BNC1 (Prokaryotes > Bacteria > Alphaproteobacteria > Chelativorans)
Derived from the reference map by orthology, which does not show that the pathway is active here.
Class: Metabolism > Amino acid metabolism

[Reactions]
* 2-Hydroxy-2,4-pentadienoate => 4-Hydroxy-2-oxopentanoate. 2-Hydroxy-2,4-pentadienoate + H2O <=> 4-Hydroxy-2-oxopentanoate (R02601, EC 4.2.1.80). Catalysed by 2-keto-4-pentenoate hydratase: Meso_1076.
* 5-Carboxy-2-pentenoyl-CoA => (3S)-3-Hydroxyadipyl-CoA. 5-Carboxy-2-pentenoyl-CoA + H2O <=> (3S)-3-Hydroxyadipyl-CoA (R06942, EC 4.2.1.17). Catalysed by enoyl-CoA hydratase: Meso_4101.
* (3S)-3-Hydroxyadipyl-CoA => 3-Oxoadipyl-CoA. (3S)-3-Hydroxyadipyl-CoA + NAD+ <=> 3-Oxoadipyl-CoA + NADH + H+ (R06941, EC 1.1.1.157). Catalysed by 3-hydroxybutyryl-CoA dehydrogenase: Meso_2946, Meso_2948, Meso_3035.
* Phenylpyruvate <=> L-Phenylalanine. L-Phenylalanine + 2-Oxoglutarate <=> Phenylpyruvate + L-Glutamate (R00694, EC 2.6.1.1, 2.6.1.9). Catalysed by aspartate aminotransferase: Meso_2107, Meso_3626; histidinol-phosphate aminotransferase: Meso_0933, Meso_3084.
* D-Phenylalanine => Phenylpyruvate. D-Phenylalanine + H2O + Quinone <=> Phenylpyruvate + Ammonia + Hydroquinone (R01374, EC 1.4.5.1). Catalysed by D-amino-acid dehydrogenase: Meso_1843.
* Phenylpyruvate => 2-Hydroxyphenylacetate. Phenylpyruvate + Oxygen <=> 2-Hydroxyphenylacetate + CO2 (R01372, EC 1.13.11.27). Catalysed by 4-hydroxyphenylpyruvate dioxygenase: Meso_2885.
* D-Phenylalanine <=> Phenylpyruvate. D-Phenylalanine + 2-Oxoglutarate <=> Phenylpyruvate + D-Glutamate (R01582, EC 2.6.1.21). Catalysed by D-alanine transaminase: Meso_1614, Meso_2359.
* 2-Phenylacetamide => Phenylacetic acid. 2-Phenylacetamide + H2O <=> Phenylacetic acid + Ammonia (R02540, EC 3.5.1.4). Catalysed by amidase: Meso_2296, Meso_2714.
* L-Phenylalanine => 2-Phenylacetamide. L-Phenylalanine + Oxygen <=> 2-Phenylacetamide + CO2 (R00698, EC 1.11.1.21). Catalysed by catalase-peroxidase: Meso_0626.
